Citric acid cycle in Bacillus cereus VD118
Subsystem of AGORA2 Bacillus cereus VD118, a genome-scale metabolic model of Bacillus cereus VD118, version 2.01. It holds 25 reactions and 32 genes.

1. aconitase (half-reaction A, Citrate hydro-lyase), EC 4.2.1.3
   Citrate <=> cis-Aconitate + H2O  (cytosol)
   Genes: IIQ_RS18880 and (IIQ_RS18880 or WP_016105826.1)

2. aconitase (half-reaction B, Isocitrate hydro-lyase), EC 4.2.1.3
   cis-Aconitate + H2O <=> Isocitrate  (cytosol)
   Genes: (IIQ_RS18880 or WP_016105826.1) and IIQ_RS18880

3. isocitrate dehydrogenase NAD irreversible
   Isocitrate + NAD+ => 2-Oxoglutarate + CO2 + NADH  (cytosol)

4. 2-oxoglutarate synthase (rev), EC 1.2.7.3
   CO2 + Reduced ferredoxin + Succinyl-CoA <=> 2-Oxoglutarate + CoA + Oxidized ferredoxin + H+  (cytosol)
   Genes: 1053231.3.4075_15.peg or 1053231.3.4076_14.peg

5. 2-oxoglutarate dehydrogenase, EC 1.2.4.2
   2-Oxoglutarate + H+ + Thiamine diphosphate => 3-Carboxy-1-hydroxypropyl-ThPP + CO2  (cytosol)
   Genes: 1053231.3.1462_12.peg or 1053231.3.1463_11.peg

6. 3-Carboxy-1-hydroxypropyl-ThPP:lipoamide, EC 1.2.4.2
   3-Carboxy-1-hydroxypropyl-ThPP + lipoamide <=> S-Succinyldihydrolipoamide + Thiamine diphosphate  (cytosol)
   Genes: 1053231.3.1462_12.peg or 1053231.3.1463_11.peg

7. Isocitrate Dehydrogenase (NADP), EC 1.1.1.42
   Isocitrate + NADP+ => 2-Oxoglutarate + CO2 + NADPH  (cytosol)
   Genes: 1053231.3.4950_7.peg

8. Isocitrate lyase, EC 4.1.3.1
   Isocitrate => glyoxylate + Succinate  (cytosol)
   Genes: 1053231.3.1331_41.peg

9. succinate dehydrogenase
   FAD + Succinate => FADH2 + Fumarate  (cytosol)
   Genes: (IIQ_RS23635 or WP_002015286.1) and IIQ_RS23625 and (IIQ_RS23630 or WP_002160314.1)

10. fumarate reductase, EC 1.3.99.1
   Fumarate + Ubiquinol-8 => Ubiquinone-8 + Succinate  (cytosol)

11. succinate dehydrogenase (irreversible), EC 1.3.5.2
   Ubiquinone-8 + Succinate => Fumarate + Ubiquinol-8  (cytosol)
   Genes: 1053231.3.4871_28.peg or 1053231.3.4872_27.peg or 1053231.3.4873_32.peg

12. Fumarase, EC 4.2.1.2
   Fumarate + H2O <=> L-malate  (cytosol)
   Genes: 1053231.3.1935_36.peg or 1053231.3.331_34.peg

13. (S)-Malate:FAD oxidoreductase, irreversible
   FAD + L-malate => FADH2 + Oxaloacetate  (cytosol)
   Genes: IIQ_RS14790 or WP_016105186.1

14. Malate Dehydrogenase, EC 1.1.1.299, 1.1.1.37
   L-malate + NAD+ <=> H+ + NADH + Oxaloacetate  (cytosol)
   Genes: 1053231.3.4949_38.peg

15. ITP oxaloacetate carboxy lyase adding ITP phosphoenolpyruvate forming, irreversible
   ITP(3-) + Oxaloacetate => CO2 + IDP(3-) + Phosphoenolpyruvate  (cytosol)
   Genes: IIQ_RS20425 or WP_016106012.1

16. Oxaloacetate synthase, reversible, EC 2.3.3.1, 2.3.3.3, 4.1.3.7
   Citrate + CoA + H+ <=> Acetyl-CoA + H2O + Oxaloacetate  (cytosol)
   Genes: 1053231.3.4951.peg

17. phosphoenolpyruvate carboxykinase, EC 4.1.1.49
   ATP + Oxaloacetate => ADP + CO2 + Phosphoenolpyruvate  (cytosol)
   Genes: IIQ_RS24875

18. Malate dehydrogenase (ubiquinone 8 as acceptor), EC 1.1.5.4
   L-malate + Ubiquinone-8 => Oxaloacetate + Ubiquinol-8  (cytosol)
   Genes: 1053231.3.3035_40.peg

19. Malate dehydrogenase (menaquinone 8 as acceptor), EC 1.1.5.4
   L-malate + Menaquinone 8 => Menaquinol 8 + Oxaloacetate  (cytosol)
   Genes: 1053231.3.3035_40.peg

20. malic enzyme (NAD), EC 1.1.1.38
   L-malate + NAD+ => CO2 + NADH + Pyruvate  (cytosol)
   Genes: IIQ_RS03370 or IIQ_RS09685 or WP_016103637.1 or WP_016104473.1

21. succinate dehydrogenase (irreversible) (menaquinone8)
   Menaquinone 8 + Succinate => Fumarate + Menaquinol 8  (cytosol)
   Genes: 1053231.3.4871_28.peg or 1053231.3.4872_27.peg or 1053231.3.4873_32.peg

22. succinyl-CoA synthetase (ADP-forming), EC 6.2.1.5
   ATP + CoA + Succinate <=> ADP + phosphate + Succinyl-CoA  (cytosol)
   Genes: 1053231.3.4182_20.peg or 1053231.3.4183_21.peg

23. succinyl-CoA:enzyme N6-(dihydrolipoyl)lysine S-succinyltransferase, irreversible
   dihydrolipoamide + Succinyl-CoA => S-Succinyldihydrolipoamide + CoA  (cytosol)
   Genes: 1053231.3.1462_12.peg or 1053231.3.1463_11.peg

24. Citrate Lyase, EC 4.1.3.6
   Citrate => Acetate + Oxaloacetate  (cytosol)

25. succinate dehyrdogenase, EC 1.3.99.1
   FADH2 + Ubiquinone-8 <=> FAD + Ubiquinol-8  (cytosol)
   Genes: ((IIQ_RS23630 or WP_002160314.1) and IIQ_RS23625) or (WP_002015286.1 or IIQ_RS23635)